Gut microbiome atlas model msp_0184: Benzoate degradation
Organism: Culturomica massiliensis (metagenomic species pangenome msp_0184)
7 reactions.
The model file names no subsystems; reactions are grouped by the subsystem or pathway that their identifiers have in BiGG, VMH, KEGG or MetaCyc, so a group may be only a fragment of its pathway.

1. 4-Hydroxy-4-carboxymethyl-2-oxoglutarate pyruvate-lyase, EC 4.1.3.17
   4-Carboxy-4-hydroxy-2-oxoadipate -> Pyruvate + Oxaloacetate  (cytosol)

2. 4-Hydroxy-4-methyl-2-oxoglutarate pyruvate-lyase, EC 4.1.3.17
   2 Pyruvate -> Parapyruvate  (cytosol)

3. (S)-3-Hydroxybutanoyl-CoA:NADP+ oxidoreductase, EC 1.1.1.157
   NADPH + H+ + Acetoacetyl-CoA -> NADP + (S)-3-Hydroxybutyryl-CoA  (cytosol)

4. 4-Oxalocrotonate carboxy-lyase, EC 4.1.1.77
   H+ + 4-Oxalocrotonate <-> CO2 + Oxopent-4-enoate  (cytosol)

5. Glutaconyl-1-CoA carboxy-lyase, EC 4.1.1.70
   H+ + Glutaconyl-1-CoA -> CO2 + Crotonyl-CoA  (cytosol)

6. 4-Carboxymuconolactone carboxy-lyase, EC 4.1.1.44
   H+ + 4-Carboxymuconolactone <-> CO2 + 3-oxoadipate-enol-lactone  (cytosol)

7. 4-Carboxymethylbut-3-en-4-olide enol-lactonohydrolase, EC 3.1.1.24
   H2O + 3-oxoadipate-enol-lactone -> H+ + 3-Oxoadipate  (cytosol)